A KEGG organism pathway
Organism: Bacillus thuringiensis HD-771 (Prokaryotes > Bacteria > Bacilli > Bacillus)
Genes are placed on KEGG's reference pathway by orthology. The organism may not use every step.

[Genes]
- BTG_00695: exodeoxyribonuclease III [K01142; EC 3.1.11.2]
- BTG_27710: endonuclease IV [K01151; EC 3.1.21.2]
- BTG_00675: DNA-3-methyladenine glycosidase [K01247; EC 3.2.2.21]
- BTG_18735: endonuclease III domain protein [K01247; EC 3.2.2.21]
- ligA (BTG_19410): NAD-dependent DNA ligase LigA [K01972; EC 6.5.1.2]
- BTG_25930: DNA polymerase I [K02335; EC 2.7.7.7]
- BTG_18560: A/G-specific adenine glycosylase [K03575; EC 3.2.2.31]
- BTG_21395: uracil-DNA glycosylase [K03648; EC 3.2.2.27]
- BTG_16880: 3-methyladenine DNA glycosylase [K03652; EC 3.2.2.21]
- BTG_27025: single-stranded-DNA-specific exonuclease RecJ [K07462; EC 3.1.-.-]
- BTG_25935: formamidopyrimidine/5-formyluracil/5-hydroxymethyluracil DNA glycosylase [K10563; EC 3.2.2.23, 4.2.99.18]
- BTG_13005: endonuclease III [K10773; EC 3.2.2.-, 4.2.99.18]
- BTG_13095: uracil-DNA glycosylase [K21929; EC 3.2.2.27]

The pathway described above: Base excision repair - Bacillus thuringiensis HD-771
KEGG pathway bti03410
Class: Genetic Information Processing > Replication and repair
